filtered-Reactions.tbl (DriesClose/Validation-PaRMMoSaHN): cob(II)yrinate a,c-diamide biosynthesis I (early cobalt insertion)
Organism: an organism or community that the file does not name
4 reactions and 3 genes.

1. S-Adenosyl-L-methionine:uroporphyrin-III C-methyltransferase (rxn02287_c0), EC 2.1.1.107
   2 S-Adenosyl-L-methionine + UroporphyrinogenIII <-> H+ + 2 S-Adenosyl-homocysteine + Precorrin 2  (cytosol)
   Genes: OCPOBL_05740

2. S-adenosyl-L-methionine:uroporphyrinogen-III C-methyltransferase (rxn05005_c0), EC 2.1.1.107
   S-Adenosyl-L-methionine + UroporphyrinogenIII <-> H+ + S-Adenosyl-homocysteine + Precorrin 1  (cytosol)
   Genes: OCPOBL_05740

3. S-adenosyl-L-methionine:precorrin-1 C-methyltransferase (rxn05006_c0), EC 2.1.1.107
   S-Adenosyl-L-methionine + Precorrin 1 <-> S-Adenosyl-homocysteine + Precorrin 2  (cytosol)
   Genes: OCPOBL_05740

4. S-adenosyl-L-methionine:cobalt-precorrin-5B (C1)-methyltransferase (rxn07587_c0), EC 2.1.1.195
   S-Adenosyl-L-methionine + Cobalt-precorrin 5B <-> S-Adenosyl-homocysteine + Cobalt-precorrin 6  (cytosol)
   Genes: OCPOBL_05625 or OCPOBL_27700